A KEGG organism pathway
Organism: Enterobacteriaceae bacterium S05 (Prokaryotes > Bacteria > Enterobacteria > unclassified Enterobacteriaceae) (part 10 of 11)
Projected from a reference pathway through KEGG orthologs, so not all of it need apply to this organism.

Further reactions:
5-Oxoproline <=> L-Glutamate. ATP + 5-Oxoproline + 2 H2O <=> ADP + Orthophosphate + L-Glutamate (R00251, EC 3.5.2.9). Catalysed by 5-oxoprolinase (ATP-hydrolysing) subunit A: CUC76_07735; 5-oxoprolinase (ATP-hydrolysing) subunit B: CUC76_07745; 5-oxoprolinase (ATP-hydrolysing) subunit C: CUC76_07740.
Propanoate <=> Propanoyl-CoA. ATP + Propanoate + CoA <=> AMP + Diphosphate + Propanoyl-CoA (R00925, EC 6.2.1.1). Catalysed by acetyl-CoA synthetase: acs.
Propanoate <=> Propanoyl phosphate. ATP + Propanoate <=> ADP + Propanoyl phosphate (R01353, EC 2.7.2.1, 2.7.2.15). Catalysed by acetate kinase: CUC76_22935; propionate kinase: CUC76_25145; propionate kinase: CUC76_20200.
D-Tagatose 6-phosphate <=> D-Tagatose 1,6-bisphosphate. D-Tagatose 6-phosphate + ATP <=> D-Tagatose 1,6-bisphosphate + ADP (R03236, EC 2.7.1.11). Catalysed by 6-phosphofructokinase 1: pfkA, CUC76_15165; 6-phosphofructokinase 2: CUC76_25570.
D-Tagatose 6-phosphate <=> D-Tagatose 1,6-bisphosphate. CTP + D-Tagatose 6-phosphate <=> CDP + D-Tagatose 1,6-bisphosphate (R03237, EC 2.7.1.11). Catalysed by 6-phosphofructokinase 1: pfkA, CUC76_15165; 6-phosphofructokinase 2: CUC76_25570.
D-Tagatose 6-phosphate <=> D-Tagatose 1,6-bisphosphate. UTP + D-Tagatose 6-phosphate <=> UDP + D-Tagatose 1,6-bisphosphate (R03238, EC 2.7.1.11). Catalysed by 6-phosphofructokinase 1: pfkA, CUC76_15165; 6-phosphofructokinase 2: CUC76_25570.
D-Tagatose 6-phosphate <=> D-Tagatose 1,6-bisphosphate. ITP + D-Tagatose 6-phosphate <=> IDP + D-Tagatose 1,6-bisphosphate (R03239, EC 2.7.1.11). Catalysed by 6-phosphofructokinase 1: pfkA, CUC76_15165; 6-phosphofructokinase 2: CUC76_25570.
myo-Inositol 4-phosphate <=> myo-Inositol. myo-Inositol 4-phosphate + H2O <=> myo-Inositol + Orthophosphate (R01186, EC 3.1.3.25). Catalysed by myo-inositol-1(or 4)-monophosphatase: CUC76_08250, CUC76_13810, CUC76_22050.
Glycerone <=> Glycerone phosphate. Phosphoenolpyruvate + Glycerone <=> Pyruvate + Glycerone phosphate (R01012, EC 2.7.1.121). Catalysed by phosphoenolpyruvate---glycerone phosphotransferase subunit DhaK: CUC76_18830; phosphoenolpyruvate---glycerone phosphotransferase subunit DhaL: dhaL (CUC76_18825); phosphoenolpyruvate---glycerone phosphotransferase subunit DhaM: CUC76_18820.
Glycerone <=> Glycerol. Glycerol + NAD+ <=> Glycerone + NADH + H+ (R01034, EC 1.1.1.6). Catalysed by glycerol dehydrogenase: gldA (CUC76_14915), gldA (CUC76_18845).
4-Aminobutyraldehyde <=> 4-Aminobutanoate. 4-Aminobutyraldehyde + NAD+ + H2O <=> 4-Aminobutanoate + NADH + H+ (R02549, EC 1.2.1.19). Catalysed by aminobutyraldehyde dehydrogenase: patD.
N-Methylputrescine <=> 1-Methylpyrrolinium. N-Methylputrescine + Oxygen + H+ <=> 1-Methylpyrrolinium + Hydrogen peroxide + Ammonia (R04027, EC 1.4.3.21). Catalysed by primary-amine oxidase: CUC76_03725.
Putrescine <=> N-Acetylputrescine. Acetyl-CoA + Putrescine <=> CoA + N-Acetylputrescine (R01154, EC 2.3.1.57). Catalysed by diamine N-acetyltransferase: CUC76_03080.
Putrescine <=> 4-Aminobutyraldehyde. Putrescine + 2-Oxoglutarate <=> 4-Aminobutyraldehyde + L-Glutamate (R01155, EC 2.6.1.82). Catalysed by putrescine aminotransferase: ygjG.
3,4-Dihydroxymandelaldehyde <=> 3,4-Dihydroxyphenylethyleneglycol. 3,4-Dihydroxyphenylethyleneglycol + NAD+ <=> 3,4-Dihydroxymandelaldehyde + NADH + H+ (R04880, EC 1.1.1.1). Catalysed by alcohol dehydrogenase: fucO; S-(hydroxymethyl)glutathione dehydrogenase / alcohol dehydrogenase: CUC76_01350; acetaldehyde dehydrogenase / alcohol dehydrogenase: CUC76_25485; alcohol dehydrogenase, propanol-preferring: CUC76_01865.
Creatinine <=> Creatine. Creatinine + H2O <=> Creatine (R01884, EC 3.5.2.10). Catalysed by creatinine amidohydrolase: CUC76_00845.
Creatinine <=> N-Methylhydantoin. Creatinine + H2O <=> N-Methylhydantoin + Ammonia (R02922, EC 3.5.4.21). Catalysed by cytosine/creatinine deaminase: CUC76_00855, CUC76_08240, CUC76_17510.
L-Glutamate 5-semialdehyde <=> L-Glutamate. L-Glutamate 5-semialdehyde + NAD+ + H2O <=> L-Glutamate + NADH + H+ (R00245, EC 1.2.1.88). Catalysed by RHH-type transcriptional regulator, proline utilization regulon repressor / proline dehydrogenase / delta 1-pyrroline-5-carboxylate dehydrogenase: putA.
3'-Phosphoadenylyl sulfate <=> Adenylyl sulfate. 3'-Phosphoadenylyl sulfate + H2O <=> Adenylyl sulfate + Orthophosphate (R00508, EC 3.1.3.7). Catalysed by 3'(2'), 5'-bisphosphate nucleotidase: CUC76_13015.
Parapyruvate <=> Pyruvate. Parapyruvate <=> 2 Pyruvate (R00008, EC 4.1.3.17). Catalysed by 4-hydroxy-4-methyl-2-oxoglutarate aldolase: ligK (CUC76_15885).
D-Galactose <=> D-Tagatose (R13545, EC 5.3.1.4). Catalysed by L-arabinose isomerase: CUC76_11350.
Lactose <=> alpha-D-Glucose + D-Galactose. Lactose + H2O <=> alpha-D-Glucose + D-Galactose (R01678, EC 3.2.1.23). Catalysed by evolved beta-galactosidase subunit alpha: CUC76_18780; evolved beta-galactosidase subunit beta: CUC76_18775.
Raffinose <=> Sucrose. Raffinose + H2O <=> D-Galactose + Sucrose (R01103, EC 3.2.1.22). Catalysed by alpha-galactosidase: CUC76_13545; alpha-galactosidase: CUC76_15110.
Raffinose <=> Melibiose. Raffinose + H2O <=> Melibiose + D-Fructose (R02410, EC 3.2.1.26). Catalysed by beta-fructofuranosidase: CUC76_08905, CUC76_19990.
Melibiose <=> D-Glucose. Melibiose + H2O <=> D-Galactose + D-Glucose (R01101, EC 3.2.1.22). Catalysed by alpha-galactosidase: CUC76_13545; alpha-galactosidase: CUC76_15110.
Stachyose <=> D-Gal alpha 1->6D-Gal alpha 1->6D-Glucose. Stachyose + H2O <=> D-Gal alpha 1->6D-Gal alpha 1->6D-Glucose + D-Fructose (R03635, EC 3.2.1.26). Catalysed by beta-fructofuranosidase: CUC76_08905, CUC76_19990.
D-Gal alpha 1->6D-Gal alpha 1->6D-Glucose <=> D-Galactose. D-Gal alpha 1->6D-Gal alpha 1->6D-Glucose + H2O <=> D-Galactose + Melibiose (R05549, EC 3.2.1.22). Catalysed by alpha-galactosidase: CUC76_13545; alpha-galactosidase: CUC76_15110.
Raffinose <=> Stachyose. Stachyose + H2O <=> Raffinose + D-Galactose (R03634, EC 3.2.1.22). Catalysed by alpha-galactosidase: CUC76_13545; alpha-galactosidase: CUC76_15110.
sn-Glycerol 3-phosphate <=> Glycerone phosphate. sn-Glycerol 3-phosphate + NAD+ <=> Glycerone phosphate + NADH + H+ (R00842, EC 1.1.1.94). Catalysed by glycerol-3-phosphate dehydrogenase (NAD(P)+): CUC76_16360.
sn-Glycerol 3-phosphate <=> Glycerone phosphate. sn-Glycerol 3-phosphate + NADP+ <=> Glycerone phosphate + NADPH + H+ (R00844, EC 1.1.1.94). Catalysed by glycerol-3-phosphate dehydrogenase (NAD(P)+): CUC76_16360.
sn-Glycerol 3-phosphate <=> Glycerol. ATP + Glycerol <=> ADP + sn-Glycerol 3-phosphate (R00847, EC 2.7.1.30). Catalysed by glycerol kinase: CUC76_08425, glpK (CUC76_16085).
sn-Glycerol 3-phosphate <=> Glycerone phosphate. sn-Glycerol 3-phosphate + FAD <=> Glycerone phosphate + FADH2 (R00848, EC 1.1.5.3). Catalysed by glycerol-3-phosphate dehydrogenase: CUC76_17300, CUC76_23170; glycerol-3-phosphate dehydrogenase subunit B: CUC76_23165; glycerol-3-phosphate dehydrogenase subunit C: glpC (CUC76_23160).
sn-Glycerol 3-phosphate <=> 1-Acyl-sn-glycerol 3-phosphate. Acyl phosphate + sn-Glycerol 3-phosphate <=> 1-Acyl-sn-glycerol 3-phosphate + Orthophosphate (R12241, EC 2.3.1.275). Catalysed by acyl phosphate:glycerol-3-phosphate acyltransferase: CUC76_18980.
1-Organyl-2-lyso-sn-glycero-3-phosphocholine <=> 1-Radyl-2-acyl-sn-glycero-3-phosphocholine. 1-Radyl-2-acyl-sn-glycero-3-phosphocholine + H2O <=> 1-Organyl-2-lyso-sn-glycero-3-phosphocholine + Carboxylate (R07387, EC 3.1.1.4). Catalysed by phospholipase A1/A2: CUC76_14530.
1,2-Diacyl-sn-glycerol <=> Phosphatidate. ATP + 1,2-Diacyl-sn-glycerol <=> ADP + Phosphatidate (R02240, EC 2.7.1.107). Catalysed by diacylglycerol kinase (ATP): CUC76_13940.
N-Acetyl-D-glucosamine 6-phosphate <=> D-Glucosamine 6-phosphate. N-Acetyl-D-glucosamine 6-phosphate + H2O <=> D-Glucosamine 6-phosphate + Acetate (R02059, EC 3.5.1.25). Catalysed by N-acetylglucosamine-6-phosphate deacetylase: CUC76_07890.
N-Acetyl-D-glucosamine 6-phosphate <=> N-Acetyl-D-mannosamine 6-phosphate (R02087, EC 5.1.3.9). Catalysed by N-acylglucosamine-6-phosphate 2-epimerase: CUC76_18155.
N-Acetyl-D-glucosamine 6-phosphate <=> N-Acetylmuramic acid 6-phosphate. (R)-Lactate + N-Acetyl-D-glucosamine 6-phosphate <=> N-Acetylmuramic acid 6-phosphate + H2O (R08555, EC 4.2.1.126). Catalysed by N-acetylmuramic acid 6-phosphate etherase: CUC76_03230, murQ (CUC76_15915).
3-(Methylthio)propanoate <=> 1,2-Dihydroxy-5-(methylthio)pent-1-en-3-one. 1,2-Dihydroxy-5-(methylthio)pent-1-en-3-one + Oxygen <=> 3-(Methylthio)propanoate + Formate + CO (R07363, EC 1.13.11.53). Catalysed by 1,2-dihydroxy-3-keto-5-methylthiopentene dioxygenase: CUC76_08180.
Ethylene glycol <=> Glycolaldehyde. Ethylene glycol + NAD+ <=> Glycolaldehyde + NADH + H+ (R01781, EC 1.1.1.77). Catalysed by lactaldehyde reductase: CUC76_20490.
Phytic acid <=> Inositol 1,2,3,5,6-pentakisphosphate. Phytic acid + H2O <=> Inositol 1,2,3,5,6-pentakisphosphate + Orthophosphate (R03372, EC 3.1.3.26). Catalysed by 4-phytase / acid phosphatase: CUC76_08260.
Lactosylceramide <=> Globotriaosylceramide. H2O + Globotriaosylceramide <=> D-Galactose + Lactosylceramide (R05961, EC 3.2.1.22). Catalysed by alpha-galactosidase: CUC76_13545; alpha-galactosidase: CUC76_15110.
4-(4-Deoxy-alpha-D-gluc-4-enuronosyl)-D-galacturonate <=> 5-Dehydro-4-deoxy-D-glucuronate. 4-(4-Deoxy-alpha-D-gluc-4-enuronosyl)-D-galacturonate <=> 2 5-Dehydro-4-deoxy-D-glucuronate (R04382, EC 4.2.2.6). Catalysed by oligogalacturonide lyase: CUC76_19965.
Digalacturonate <=> 4-Deoxy-L-threo-hex-4-enopyranuronate. Digalacturonate <=> 4-Deoxy-L-threo-hex-4-enopyranuronate + D-Galacturonate (R13198, EC 4.2.2.6). Catalysed by oligogalacturonide lyase: CUC76_19965.
4-Deoxy-L-threo-hex-4-enopyranuronate <=> 5-Dehydro-4-deoxy-D-glucuronate (R13196, EC 4.2.99.25). Catalysed by unsaturated pyranuronate lyase: CUC76_20020.
Ethanolamine <=> Acetaldehyde. Ethanolamine <=> Acetaldehyde + Ammonia (R00749, EC 4.3.1.7). Catalysed by ethanolamine ammonia-lyase large subunit: CUC76_10060; ethanolamine ammonia-lyase small subunit: CUC76_10065.
CDP-diacylglycerol <=> Phosphatidylglycerophosphate. CDP-diacylglycerol + sn-Glycerol 3-phosphate <=> CMP + Phosphatidylglycerophosphate (R01801, EC 2.7.8.5). Catalysed by CDP-diacylglycerol---glycerol-3-phosphate 3-phosphatidyltransferase: CUC76_24410.
Phosphatidylglycerophosphate <=> Phosphatidylglycerol. Phosphatidylglycerophosphate + H2O <=> Phosphatidylglycerol + Orthophosphate (R02029, EC 3.1.3.27). Catalysed by phosphatidylglycerophosphatase A: CUC76_09740; phosphatidylglycerophosphatase B: CUC76_04315.
Cardiolipin <=> Phosphatidylglycerol. 2 Phosphatidylglycerol <=> Cardiolipin + Glycerol (R07390, EC 2.7.8.-). Catalysed by cardiolipin synthase A/B: CUC76_07255, cls (CUC76_25535).
D-Glucose 6-phosphate <=> D-Glucose. ATP + D-Glucose <=> ADP + D-Glucose 6-phosphate (R00299, EC 2.7.1.2). Catalysed by glucokinase: CUC76_22605.
D-Glucose 6-phosphate <=> D-Fructose 6-phosphate (R00771, EC 5.3.1.9). Catalysed by glucose-6-phosphate isomerase: CUC76_14035.
Glutathione <=> Cys-Gly. Glutathione + H2O <=> Cys-Gly + L-Glutamate (R00494, EC 3.4.19.13). Catalysed by gamma-glutamyltranspeptidase / glutathione hydrolase: CUC76_17225.
Cys-Gly <=> Glycine + L-Cysteine. Cys-Gly + H2O <=> L-Cysteine + Glycine (R00899, EC 3.4.11.1, 3.4.11.2, 3.4.11.23, 3.4.13.-). Catalysed by leucyl aminopeptidase: CUC76_12735; aminopeptidase N: CUC76_06500; dipeptidase D: CUC76_10350; PepB aminopeptidase: CUC76_22100.
Glutathione <=> (5-L-Glutamyl)-L-amino acid. Glutathione + L-Amino acid <=> Cys-Gly + (5-L-Glutamyl)-L-amino acid (R01262, EC 2.3.2.2). Catalysed by gamma-glutamyltranspeptidase / glutathione hydrolase: CUC76_17225.
Glutathione <=> R-S-Glutathione. RX + Glutathione <=> Halide + R-S-Glutathione (R03522, EC 2.5.1.18). Catalysed by glutathione S-transferase: CUC76_01240, CUC76_06975, CUC76_13755, CUC76_16835, CUC76_22915.
R-S-Glutathione <=> R-S-Cysteinylglycine. R-S-Glutathione + H2O <=> R-S-Cysteinylglycine + L-Glutamate (R03916, EC 2.3.2.2). Catalysed by gamma-glutamyltranspeptidase / glutathione hydrolase: CUC76_17225.
R-S-Cysteinylglycine <=> S-Substituted L-cysteine. R-S-Cysteinylglycine + H2O <=> S-Substituted L-cysteine + Glycine (R04951, EC 3.4.11.1, 3.4.11.2, 3.4.11.23, 3.4.13.-). Catalysed by leucyl aminopeptidase: CUC76_12735; aminopeptidase N: CUC76_06500; dipeptidase D: CUC76_10350; PepB aminopeptidase: CUC76_22100.
Glutathione disulfide <=> Glutathione. 2 Glutathione + NADP+ <=> Glutathione disulfide + NADPH + H+ (R00115, EC 1.8.1.7). Catalysed by glutathione reductase (NADPH): CUC76_16840.
Glutathione <=> 5-Oxoproline + Cys-Gly. Glutathione <=> Cys-Gly + 5-Oxoproline (R11861, EC 4.3.2.7). Catalysed by glutathione-specific gamma-glutamylcyclotransferase: CUC76_25335.
Glutathione disulfide <=> Glutathione. Hydrogen peroxide + 2 Glutathione <=> Glutathione disulfide + 2 H2O (R00274, EC 1.11.1.9). Catalysed by glutathione peroxidase: CUC76_00135, CUC76_04745.
L-Fucose <=> L-Fuculose (R03163, EC 5.3.1.25, 5.3.1.3). Catalysed by L-fucose/D-arabinose isomerase: fucI (CUC76_20475).
L-Fuculose <=> L-Fuculose 1-phosphate. ATP + L-Fuculose <=> ADP + L-Fuculose 1-phosphate (R03241, EC 2.7.1.51). Catalysed by L-fuculokinase: CUC76_20470.
Nitroalkane <=> Nitrite. Ethylnitronate + Oxygen + Reduced FMN <=> Acetaldehyde + Nitrite + FMN + H2O (R00025, EC 1.13.12.16). Catalysed by nitronate monooxygenase: CUC76_02730.
Pyridoxal <=> Pyridoxal phosphate. Pyridoxal phosphate + H2O <=> Pyridoxal + Orthophosphate (R00173, EC 3.1.3.74). Catalysed by pyridoxal phosphatase: CUC76_07485; sugar-phosphatase / pyridoxal phosphatase: CUC76_14500.
(R)-Malate <=> Pyruvate. (R)-Malate + NAD+ <=> Pyruvate + CO2 + NADH + H+ (R00215, EC 1.1.1.83). Catalysed by tartrate dehydrogenase/decarboxylase / D-malate dehydrogenase: CUC76_06210.
4-Carboxy-4-hydroxy-2-oxoadipate <=> Oxaloacetate. 4-Carboxy-4-hydroxy-2-oxoadipate <=> Oxaloacetate + Pyruvate (R00350, EC 4.1.3.17). Catalysed by 4-hydroxy-4-methyl-2-oxoglutarate aldolase: ligK.
4-Hydroxy-2-oxoglutarate <=> Glyoxylate. 4-Hydroxy-2-oxoglutarate <=> Pyruvate + Glyoxylate (R00470, EC 4.1.3.42). Catalysed by 2-dehydro-3-deoxyphosphogluconate aldolase / (4S)-4-hydroxy-2-oxoglutarate aldolase: CUC76_24705.
L-Asparagine <=> L-Aspartate. ATP + L-Aspartate + Ammonia <=> AMP + Diphosphate + L-Asparagine (R00483, EC 6.3.1.1). Catalysed by aspartate--ammonia ligase: CUC76_15425.
L-Asparagine <=> L-Aspartate. L-Asparagine + H2O <=> L-Aspartate + Ammonia (R00485, EC 3.5.1.1). Catalysed by L-asparaginase: CUC76_04685, CUC76_05130; L-asparaginase / beta-aspartyl-peptidase: CUC76_07025.
L-Asparagine <=> L-Aspartate. ATP + L-Aspartate + L-Glutamine + H2O <=> AMP + Diphosphate + L-Asparagine + L-Glutamate (R00578, EC 6.3.5.4). Catalysed by asparagine synthase (glutamine-hydrolysing): asnB (CUC76_07905).
ITP <=> IDP. ITP + H2O <=> IDP + Orthophosphate (R00719, EC 3.6.1.73). Catalysed by inosine/xanthosine triphosphatase: yjjX (CUC76_11725).
ITP <=> IMP. ITP + H2O <=> IMP + Diphosphate (R00720, EC 3.6.1.66). Catalysed by XTP/dITP diphosphohydrolase: CUC76_19325; nucleoside triphosphate diphosphatase: CUC76_20630.
ITP <=> IDP. ATP + IDP <=> ADP + ITP (R00722, EC 2.7.4.6). Catalysed by nucleoside-diphosphate kinase: CUC76_22135.
Ethanol <=> Acetaldehyde. Ethanol + NADP+ <=> Acetaldehyde + NADPH + H+ (R00746, EC 1.1.1.2). Catalysed by alcohol/geraniol dehydrogenase (NADP+): CUC76_12625; alcohol dehydrogenase (NADP+): CUC76_16020.
Ethanol <=> Acetaldehyde. Ethanol + NAD+ <=> Acetaldehyde + NADH + H+ (R00754, EC 1.1.1.1). Catalysed by alcohol dehydrogenase: fucO; S-(hydroxymethyl)glutathione dehydrogenase / alcohol dehydrogenase: CUC76_01350; acetaldehyde dehydrogenase / alcohol dehydrogenase: CUC76_25485; alcohol dehydrogenase, propanol-preferring: CUC76_01865.
Maltose 6'-phosphate <=> D-Glucose 6-phosphate. H2O + Maltose 6'-phosphate <=> D-Glucose + D-Glucose 6-phosphate (R00838, EC 3.2.1.122). Catalysed by maltose-6'-phosphate glucosidase: CUC76_02560, CUC76_15680.
Mannitol <=> D-Fructose. Mannitol + NAD+ <=> D-Fructose + NADH + H+ (R00868, EC 1.1.1.11). Catalysed by D-arabinitol 4-dehydrogenase: CUC76_23765.
D-Ribose <=> D-Ribose 5-phosphate. ATP + D-Ribose <=> ADP + D-Ribose 5-phosphate (R01051, EC 2.7.1.15). Catalysed by ribokinase: CUC76_15385.
ADP-ribose <=> D-Ribose 5-phosphate. ADP-ribose + H2O <=> AMP + D-Ribose 5-phosphate (R01054, EC 3.6.1.13, 3.6.1.-). Catalysed by ADP-ribose diphosphatase: CUC76_16005, CUC76_19065; ADP compounds hydrolase: CUC76_17420.
Butanal <=> Butanoyl-CoA. Butanal + CoA + NAD+ <=> Butanoyl-CoA + NADH + H+ (R01172, EC 1.2.1.10). Catalysed by acetaldehyde dehydrogenase (acetylating): CUC76_12240; acetaldehyde dehydrogenase / alcohol dehydrogenase: CUC76_25485; acetaldehyde dehydrogenase: CUC76_00400.
2-Oxosuccinamate <=> Oxaloacetate. 2-Oxosuccinamate + H2O <=> Oxaloacetate + Ammonia (R00348, EC 3.5.1.3). Catalysed by omega-amidase: CUC76_10430.
Phenyllactate <=> Phenylpyruvate. Phenyllactate + NAD+ <=> Phenylpyruvate + NADH + H+ (R01370, EC 1.1.1.237). Catalysed by hydroxycarboxylate dehydrogenase B: CUC76_00540.
Phenyllactate <=> Phenylpyruvate. Phenyllactate + NADP+ <=> Phenylpyruvate + NADPH + H+ (R01371, EC 1.1.1.237). Catalysed by hydroxycarboxylate dehydrogenase B: CUC76_00540.
Acyl-[acyl-carrier protein] <=> trans-2,3-Dehydroacyl-[acyl-carrier protein]. Acyl-[acyl-carrier protein] + NADP+ <=> trans-2,3-Dehydroacyl-[acyl-carrier protein] + NADPH + H+ (R01404, EC 1.3.1.10). Catalysed by enoyl-[acyl-carrier protein] reductase I: CUC76_04265.
5-Methylcytosine <=> Thymine. 5-Methylcytosine + H2O <=> Thymine + Ammonia (R01411, EC 3.5.4.1). Catalysed by cytosine/creatinine deaminase: CUC76_00855, CUC76_08240, CUC76_17510.
1,4-beta-D-Xylan <=> D-Xylose. D-Xylose + 1,4-beta-D-Xylan <=> 1,4-beta-D-Xylan + H2O (R01433, EC 3.2.1.37). Catalysed by xylan 1,4-beta-xylosidase: CUC76_12460.
D-Xylose <=> D-Xylulose (R01432, EC 5.3.1.5). Catalysed by xylose isomerase: xylA.
Cob(I)alamin <=> Cobamide coenzyme. ATP + Cob(I)alamin <=> Triphosphate + Cobamide coenzyme (R01492, EC 2.5.1.17). Catalysed by cob(I)alamin adenosyltransferase: cobO.
Deoxycytidine <=> dCMP. dCMP + H2O <=> Deoxycytidine + Orthophosphate (R01664, EC 3.1.3.5, 3.1.3.89, 3.1.3.-). Catalysed by 5'-nucleotidase: CUC76_07900; 5'/3'-nucleotidase: CUC76_20730; 5'-deoxynucleotidase: CUC76_22960; pyrimidine 5'-nucleotidase: CUC76_11830; 5'-nucleotidase / UDP-sugar diphosphatase: ushA.
Pyridoxal <=> Pyridoxamine. Pyridoxamine + H2O + Oxygen <=> Pyridoxal + Ammonia + Hydrogen peroxide (R01710, EC 1.4.3.5). Catalysed by pyridoxamine 5'-phosphate oxidase: pdxH.
Pyridoxal <=> Pyridoxine. Pyridoxine + Oxygen <=> Pyridoxal + Hydrogen peroxide (R01711, EC 1.4.3.5). Catalysed by pyridoxamine 5'-phosphate oxidase: pdxH.
(R)-S-Lactoylglutathione <=> (R)-Lactate. (R)-S-Lactoylglutathione + H2O <=> Glutathione + (R)-Lactate (R01736, EC 3.1.2.6). Catalysed by hydroxyacylglutathione hydrolase: CUC76_06525, CUC76_10470.
2-Keto-D-gluconic acid <=> D-Gluconic acid. D-Gluconic acid + NADP+ <=> 2-Keto-D-gluconic acid + NADPH + H+ (R01739, EC 1.1.1.215). Catalysed by glyoxylate/hydroxypyruvate/2-ketogluconate reductase: CUC76_16575.
2-Keto-D-gluconic acid <=> D-Gluconic acid. D-Gluconic acid + FAD <=> 2-Keto-D-gluconic acid + FADH2 (R01741, EC 1.1.99.3). Catalysed by gluconate 2-dehydrogenase alpha chain: CUC76_00575; gluconate 2-dehydrogenase gamma chain: CUC76_00570; gluconate 2-dehydrogenase (acceptor) , cytochrome c subunit: CUC76_00580.
O-Acetyl-L-homoserine <=> L-Homoserine. Acetyl-CoA + L-Homoserine <=> CoA + O-Acetyl-L-homoserine (R01776, EC 2.3.1.31). Catalysed by homoserine O-succinyltransferase/O-acetyltransferase: CUC76_14110.
Quinate <=> 3-Dehydroquinate. Quinate + PQQ <=> PQQH2 + 3-Dehydroquinate (R01873, EC 1.1.5.8). Catalysed by quinate dehydrogenase (quinone): CUC76_01355.
Glutathionylspermidine <=> Spermidine + Glutathione. ATP + Glutathione + Spermidine <=> ADP + Orthophosphate + Glutathionylspermidine (R01917, EC 6.3.1.8). Catalysed by glutathionylspermidine amidase/synthetase: CUC76_19205.
Glutathionylspermidine <=> Spermidine + Glutathione. Glutathionylspermidine + H2O <=> Glutathione + Spermidine (R01918, EC 3.5.1.78). Catalysed by glutathionylspermidine amidase/synthetase: CUC76_19205.
O-Acetyl-L-homoserine <=> L-Homocysteine. O-Acetyl-L-homoserine + Thiosulfate + Thioredoxin + H+ <=> L-Homocysteine + Sulfite + Thioredoxin disulfide + Acetate (R02026). Catalysed by cystathionine gamma-synthase: CUC76_14950.
Mannitol <=> D-Mannitol 1-phosphate. D-Mannitol 1-phosphate + H2O <=> Mannitol + Orthophosphate (R02167, EC 3.1.3.22). Catalysed by mannitol-1-/sugar-/sorbitol-6-phosphatase: CUC76_22950; mannitol-1-/sugar-/sorbitol-6-/2-deoxyglucose-6-phosphatase: CUC76_04490, CUC76_23780.
D-Mannitol 1-phosphate <=> D-Fructose 6-phosphate. D-Mannitol 1-phosphate + NAD+ <=> D-Fructose 6-phosphate + NADH + H+ (R00758, EC 1.1.1.17). Catalysed by mannitol-1-phosphate 5-dehydrogenase: CUC76_16405.
Propane-1,2-diol <=> (S)-Lactaldehyde. Propane-1,2-diol + NAD+ <=> (S)-Lactaldehyde + NADH + H+ (R02257, EC 1.1.1.77). Catalysed by lactaldehyde reductase: CUC76_20490.
(S)-Lactaldehyde <=> (S)-Lactate. (S)-Lactaldehyde + NAD+ + H2O <=> (S)-Lactate + NADH + H+ (R01446, EC 1.2.1.22). Catalysed by lactaldehyde dehydrogenase / glycolaldehyde dehydrogenase: CUC76_03510.
(S)-Lactaldehyde <=> Methylglyoxal. (S)-Lactaldehyde + NAD+ <=> Methylglyoxal + NADH + H+ (R10715, EC 1.1.1.6). Catalysed by glycerol dehydrogenase: gldA.
Arachidonate <=> Phosphatidylcholine. Phosphatidylcholine + H2O <=> 1-Acyl-sn-glycero-3-phosphocholine + Arachidonate (R01317, EC 3.1.1.4). Catalysed by phospholipase A1/A2: CUC76_14530.
Nicotinamide-beta-riboside <=> Nicotinamide. Nicotinamide-beta-riboside + Orthophosphate <=> Nicotinamide + alpha-D-Ribose 1-phosphate (R02294, EC 2.4.2.1). Catalysed by purine-nucleoside phosphorylase: deoD.
Nicotinamide-beta-riboside <=> Nicotinamide D-ribonucleotide. Nicotinamide D-ribonucleotide + H2O <=> Nicotinamide-beta-riboside + Orthophosphate (R02323, EC 3.1.3.5). Catalysed by 5'-nucleotidase: CUC76_07900; 5'/3'-nucleotidase: CUC76_20730; 5'-nucleotidase / UDP-sugar diphosphatase: ushA.
Nicotinamide D-ribonucleotide <=> NAD+. NAD+ + H2O <=> AMP + Nicotinamide D-ribonucleotide (R00103, EC 3.6.1.22, 3.6.1.9). Catalysed by NAD+ diphosphatase: CUC76_14205; nucleoside triphosphate diphosphatase: CUC76_20630.
Nicotinamide D-ribonucleotide <=> NAD+. ATP + Nicotinamide D-ribonucleotide <=> Diphosphate + NAD+ (R00137, EC 2.7.7.1, 2.7.7.18). Catalysed by nicotinate-nucleotide adenylyltransferase: CUC76_08030; HTH-type transcriptional regulator, transcriptional repressor of NAD biosynthesis genes: CUC76_11750.
Nicotinamide D-ribonucleotide <=> Nicotinate D-ribonucleotide. Nicotinamide D-ribonucleotide + H2O <=> Nicotinate D-ribonucleotide + Ammonia (R02322, EC 3.5.1.42). Catalysed by nicotinamide-nucleotide amidase: CUC76_21135.
Nicotinamide-beta-riboside <=> Nicotinamide D-ribonucleotide. ATP + Nicotinamide-beta-riboside <=> ADP + Nicotinamide D-ribonucleotide (R02324, EC 2.7.1.22). Catalysed by HTH-type transcriptional regulator, transcriptional repressor of NAD biosynthesis genes: CUC76_11750.
Propane-1,2-diol <=> Propanal. Propane-1,2-diol <=> Propanal + H2O (R02376, EC 4.2.1.28). Catalysed by propanediol dehydratase large subunit: pduC (CUC76_20285); propanediol dehydratase medium subunit: pduD (CUC76_20280); propanediol dehydratase small subunit: CUC76_20275.
Propane-1-ol <=> Propanal. Propane-1-ol + NAD+ <=> Propanal + NADH + H+ (R02377, EC 1.1.1.202). Catalysed by 1-propanol dehydrogenase: CUC76_20225.
L-Rhamnose <=> L-Rhamnulose (R02437, EC 5.3.1.14). Catalysed by L-rhamnose isomerase: CUC76_15060.
L-Rhamnulose <=> L-Rhamnulose 1-phosphate. ATP + L-Rhamnulose <=> ADP + L-Rhamnulose 1-phosphate (R03014, EC 2.7.1.5). Catalysed by rhamnulokinase: CUC76_15055.
L-Rhamnulose 1-phosphate <=> Glycerone phosphate. L-Rhamnulose 1-phosphate <=> Glycerone phosphate + (S)-Lactaldehyde (R02263, EC 4.1.2.19). Catalysed by rhamnulose-1-phosphate aldolase: CUC76_15065.
L-Rhamnonate <=> 2-Dehydro-3-deoxy-L-rhamnonate. L-Rhamnonate <=> 2-Dehydro-3-deoxy-L-rhamnonate + H2O (R03774, EC 4.2.1.90). Catalysed by L-rhamnonate dehydratase: CUC76_23145.
2-Dehydro-3-deoxy-L-rhamnonate <=> (S)-Lactaldehyde. 2-Dehydro-3-deoxy-L-rhamnonate <=> (S)-Lactaldehyde + Pyruvate (R02261, EC 4.1.2.53). Catalysed by 2-dehydro-3-deoxy-L-rhamnonate aldolase: CUC76_23155.
Deoxycytidine <=> Deoxyuridine. Deoxycytidine + H2O <=> Deoxyuridine + Ammonia (R02485, EC 3.5.4.5). Catalysed by cytidine deaminase: CUC76_23535.
Deoxyuridine <=> dUMP. ATP + Deoxyuridine <=> ADP + dUMP (R02099, EC 2.7.1.21). Catalysed by thymidine kinase: CUC76_25480.
Deoxyuridine <=> dUMP. dUMP + H2O <=> Deoxyuridine + Orthophosphate (R02102, EC 3.1.3.5, 3.1.3.89, 3.1.3.-). Catalysed by 5'-nucleotidase: CUC76_07900; 5'/3'-nucleotidase: CUC76_20730; 5'-deoxynucleotidase: CUC76_22960; pyrimidine 5'-nucleotidase: CUC76_11830; 5'-nucleotidase / UDP-sugar diphosphatase: ushA.
Deoxyuridine <=> Uracil. Deoxyuridine + Orthophosphate <=> Uracil + 2-Deoxy-D-ribose 1-phosphate (R02484, EC 2.4.2.3, 2.4.2.4, 2.4.2.1). Catalysed by uridine phosphorylase: CUC76_14475; thymidine phosphorylase: deoA; purine-nucleoside phosphorylase: deoD.
(R)-Lactaldehyde <=> Methylglyoxal. (R)-Lactaldehyde + NAD+ <=> Methylglyoxal + NADH + H+ (R02527, EC 1.1.1.79). Catalysed by glyoxylate/hydroxypyruvate reductase: CUC76_05970, CUC76_21410.
(R)-S-Lactoylglutathione <=> Methylglyoxal. (R)-S-Lactoylglutathione <=> Glutathione + Methylglyoxal (R02530, EC 4.4.1.5). Catalysed by lactoylglutathione lyase: CUC76_00995, CUC76_01155.
Mannitol <=> D-Mannitol 1-phosphate. Protein N(pi)-phospho-L-histidine + Mannitol <=> Protein histidine + D-Mannitol 1-phosphate (R02704, EC 2.7.1.197). Catalysed by mannitol PTS system EIIA component: CUC76_02575; mannitol PTS system EIICBA or EIICB component: CUC76_16410.
beta-D-Fructose 6-phosphate <=> alpha-D-Glucose 6-phosphate. alpha-D-Glucose 6-phosphate <=> beta-D-Fructose 6-phosphate (R02740, EC 5.3.1.9). Catalysed by glucose-6-phosphate isomerase: CUC76_14035.
2-Deoxy-D-ribose 1-phosphate <=> 2-Deoxy-D-ribose 5-phosphate (R02749, EC 5.4.2.7). Catalysed by phosphopentomutase: deoB.
2-Deoxy-D-ribose 5-phosphate <=> D-Glyceraldehyde 3-phosphate. 2-Deoxy-D-ribose 5-phosphate <=> D-Glyceraldehyde 3-phosphate + Acetaldehyde (R01066, EC 4.1.2.4). Catalysed by deoxyribose-phosphate aldolase: CUC76_11795.
2-Deoxy-D-ribose 5-phosphate <=> Deoxyribose. 2-Deoxy-D-ribose 5-phosphate + ADP <=> Deoxyribose + ATP (R02750, EC 2.7.1.15). Catalysed by ribokinase: CUC76_15385.
3-Oxoacyl-[acyl-carrier protein] <=> (3R)-3-Hydroxyacyl-[acyl-carrier protein]. (3R)-3-Hydroxyacyl-[acyl-carrier protein] + NADP+ <=> 3-Oxoacyl-[acyl-carrier protein] + NADPH + H+ (R02767, EC 1.1.1.100). Catalysed by 3-oxoacyl-[acyl-carrier protein] reductase: CUC76_05775, CUC76_16985, CUC76_21585.
(3R)-3-Hydroxyacyl-[acyl-carrier protein] <=> trans-2,3-Dehydroacyl-[acyl-carrier protein]. (3R)-3-Hydroxyacyl-[acyl-carrier protein] <=> trans-2,3-Dehydroacyl-[acyl-carrier protein] + H2O (R10208, EC 4.2.1.59). Catalysed by 3-hydroxyacyl-[acyl-carrier protein] dehydratase / trans-2-decenoyl-[acyl-carrier protein] isomerase: CUC76_06420; 3-hydroxyacyl-[acyl-carrier-protein] dehydratase: fabZ.
UDP-N-acetylmuramoyl-L-alanine <=> UDP-N-acetylmuramoyl-L-alanyl-D-glutamate. ATP + UDP-N-acetylmuramoyl-L-alanine + D-Glutamate <=> ADP + Orthophosphate + UDP-N-acetylmuramoyl-L-alanyl-D-glutamate (R02783, EC 6.3.2.9). Catalysed by UDP-N-acetylmuramoylalanine--D-glutamate ligase: CUC76_11175.

The pathway described above: Metabolic pathways - Enterobacteriaceae bacterium S05
KEGG pathway ebu01100
